Pathway: Xylene degradation - Acinetobacter baumannii ACICU
KEGG pathway abc00622
Organism: Acinetobacter baumannii ACICU (Prokaryotes > Bacteria > other Gammaproteobacteria > Acinetobacter)
The steps and any description are KEGG's general ones. This genome's genes are matched to them by orthology.
Class: Metabolism > Xenobiotics biodegradation and metabolism

## Benzoate degradation, benzoate => catechol / methylbenzoate => methylcatechol (module M00551, complete in this genome)
1) Benzoate => (1R,6S)-1,6-Dihydroxycyclohexa-2,4-diene-1-carboxylate. Benzoate + NADH + H+ + Oxygen <=> (1R,6S)-1,6-Dihydroxycyclohexa-2,4-diene-1-carboxylate + NAD+ (R05621, EC 1.14.12.10). Catalysed by benzoate/toluate 1,2-dioxygenase subunit alpha: ACICU_01192; benzoate/toluate 1,2-dioxygenase subunit beta: ACICU_01191; benzoate/toluate 1,2-dioxygenase reductase component: ACICU_01190.
2) (1R,6S)-1,6-Dihydroxycyclohexa-2,4-diene-1-carboxylate => Catechol. (1R,6S)-1,6-Dihydroxycyclohexa-2,4-diene-1-carboxylate + NAD+ <=> Catechol + NADH + CO2 + H+ (R00813, EC 1.3.1.25). Catalysed by dihydroxycyclohexadiene carboxylate dehydrogenase: ACICU_01189.
3) New starting compound: Toluate => cis-1,2-Dihydroxy-4-methylcyclohexa-3,5-diene-1-carboxylate. Toluate + Oxygen + NADH + H+ <=> cis-1,2-Dihydroxy-4-methylcyclohexa-3,5-diene-1-carboxylate + NAD+ (R05290, EC 1.14.12.-). Catalysed by benzoate/toluate 1,2-dioxygenase subunit alpha: ACICU_01192; benzoate/toluate 1,2-dioxygenase subunit beta: ACICU_01191; benzoate/toluate 1,2-dioxygenase reductase component: ACICU_01190.
4) cis-1,2-Dihydroxy-4-methylcyclohexa-3,5-diene-1-carboxylate => 4-Methylcatechol. cis-1,2-Dihydroxy-4-methylcyclohexa-3,5-diene-1-carboxylate + NAD+ <=> 4-Methylcatechol + CO2 + NADH + H+ (R05292, EC 1.3.1.67). Catalysed by dihydroxycyclohexadiene carboxylate dehydrogenase: ACICU_01189.
5) New starting compound: o-Toluate => 1,2-Dihydroxy-6-methylcyclohexa-3,5-dienecarboxylate. o-Toluate + Oxygen + NADH + H+ <=> 1,2-Dihydroxy-6-methylcyclohexa-3,5-dienecarboxylate + NAD+ (R05428, EC 1.14.12.-). Catalysed by benzoate/toluate 1,2-dioxygenase subunit alpha: ACICU_01192; benzoate/toluate 1,2-dioxygenase subunit beta: ACICU_01191; benzoate/toluate 1,2-dioxygenase reductase component: ACICU_01190.
6) 1,2-Dihydroxy-6-methylcyclohexa-3,5-dienecarboxylate => 2,3-Dihydroxytoluene. 1,2-Dihydroxy-6-methylcyclohexa-3,5-dienecarboxylate + NAD+ <=> 2,3-Dihydroxytoluene + NADH + CO2 + H+ (R05314, EC 1.3.1.68). Catalysed by dihydroxycyclohexadiene carboxylate dehydrogenase: ACICU_01189.
7) New starting compound: m-Methylbenzoate => 1,6-Dihydroxy-5-methylcyclohexa-2,4-dienecarboxylate. m-Methylbenzoate + NADH + Oxygen + H+ <=> 1,6-Dihydroxy-5-methylcyclohexa-2,4-dienecarboxylate + NAD+ (R05665, EC 1.14.12.-). Catalysed by benzoate/toluate 1,2-dioxygenase subunit alpha: ACICU_01192; benzoate/toluate 1,2-dioxygenase subunit beta: ACICU_01191; benzoate/toluate 1,2-dioxygenase reductase component: ACICU_01190.
8) 1,6-Dihydroxy-5-methylcyclohexa-2,4-dienecarboxylate => 2,3-Dihydroxytoluene. 1,6-Dihydroxy-5-methylcyclohexa-2,4-dienecarboxylate + NAD+ <=> 2,3-Dihydroxytoluene + CO2 + NADH + H+ (R05309, EC 1.3.1.-). Catalysed by dihydroxycyclohexadiene carboxylate dehydrogenase: ACICU_01189.

## Further reactions
- Toluate => cis-1,2-Dihydroxy-4-methylcyclohexa-3,5-diene-1-carboxylate. Toluate + Oxygen + NADPH + H+ <=> cis-1,2-Dihydroxy-4-methylcyclohexa-3,5-diene-1-carboxylate + NADP+ (R05291, EC 1.14.12.-). Catalysed by benzoate/toluate 1,2-dioxygenase subunit alpha: ACICU_01192; benzoate/toluate 1,2-dioxygenase subunit beta: ACICU_01191; benzoate/toluate 1,2-dioxygenase reductase component: ACICU_01190.
- cis-1,2-Dihydroxy-4-methylcyclohexa-3,5-diene-1-carboxylate => 4-Methylcatechol. cis-1,2-Dihydroxy-4-methylcyclohexa-3,5-diene-1-carboxylate + NADP+ <=> 4-Methylcatechol + CO2 + NADPH + H+ (R05293, EC 1.3.1.67). Catalysed by dihydroxycyclohexadiene carboxylate dehydrogenase: ACICU_01189.

## Modules complete in this genome
- Benzoate degradation, benzoate => catechol / methylbenzoate => methylcatechol (M00551)
